AGORA2 Staphylococcus aureus HI168: Exchange/demand reaction
Organism: Staphylococcus aureus HI168
186 reactions and 113 genes.

reaction | equation | compartment | EC | gene rule | PMID
DM_atp_c_: Demand for ATP, Cytosolic | ATP + H2O -> ADP + H+ + phosphate | cytosol | - | - | -
dreplication: DNA replication | -> DNA replication | cytosol | - | SW7_RS07000 and SW7_RS14730 and SW7_RS15155 and SW7_RS12555 and (SW7_RS17635 or SW7_RS08780 or SW7_RS18235) and SW7_RS14285 and SW7_RS14610 and SW7_RS07015 and SW7_RS12740 and SW7_RS07020 and unknown genes and SW7_RS15250 and SW7_RS14290 and SW7_RS13295 and SW7_RS13290 and SW7_RS13870 and SW7_RS09205 and SW7_RS09250 and SW7_RS12660 and SW7_RS16765 and SW7_RS06995 and SW7_RS16760 | -
pbiosynthesis: Protein biosynthesis | -> Protein biosynthesis | cytosol | - | (SW7_RS14555 or SW7_RS18655 or SW7_RS13200) and SW7_RS04665 and SW7_RS12770 and SW7_RS09280 and SW7_RS07035 and SW7_RS04650 and SW7_RS15135 and SW7_RS04680 and SW7_RS04655 and SW7_RS15380 and SW7_RS09965 and SW7_RS12855 and SW7_RS04730 and SW7_RS14940 and SW7_RS14675 and SW7_RS12680 and SW7_RS16735 and SW7_RS04590 and SW7_RS04675 and SW7_RS08775 and SW7_RS04560 and SW7_RS09615 and SW7_RS12610 and SW7_RS09540 and SW7_RS04690 and SW7_RS04645 and SW7_RS11490 and SW7_RS09620 and SW7_RS15330 and SW7_RS15130 and SW7_RS04635 and SW7_RS04610 and SW7_RS04670 and SW7_RS09375 and SW7_RS13780 and SW7_RS04600 and SW7_RS14935 and SW7_RS04695 and SW7_RS12180 and SW7_RS12130 and SW7_RS04705 and SW7_RS12185 and SW7_RS16745 and SW7_RS14725 and SW7_RS04725 and (SW7_RS0103425 or SW7_RS09415) and SW7_RS15020 and SW7_RS09585 and SW7_RS04720 and unknown gene and SW7_RS15525 and SW7_RS04710 and SW7_RS15150 and SW7_RS06990 and (SW7_RS18255 or SW7_RS12460) and SW7_RS04630 and SW7_RS14880 and SW7_RS16740 and unknown gene and SW7_RS09530 and SW7_RS15060 and SW7_RS08785 and (SW7_RS13205 or SW7_RS04660) and SW7_RS04565 and SW7_RS17750 and SW7_RS04685 and SW7_RS04700 and SW7_RS04605 and SW7_RS04640 and unknown gene and SW7_RS07065 and SW7_RS09590 and SW7_RS12695 and SW7_RS04715 and SW7_RS09580 and SW7_RS15010 and SW7_RS12570 | -
rtranscription: RNA transcription | -> RNA transcription | cytosol | - | unknown gene and SW7_RS12655 and SW7_RS12820 and SW7_RS04595 and SW7_RS07090 and SW7_RS14605 and SW7_RS07095 and SW7_RS09600 and SW7_RS12690 and SW7_RS13795 and SW7_RS09605 and unknown gene and SW7_RS06985 | -
Boundary reactions, cytosol, leaves the system: 4-Hydroxy-benzyl alcohol; 5-deoxyribose; 5-Methylthio-D-ribose; S-Adenosyl-4-methylthio-2-oxobutanoate; Hydroquinone; Sodium; Biotin; 5-Deoxyadenosine; KDO(2)-lipid IV(A) with laurate; teichuronic acid (GlcA + GalNac, 45 repeating unit).
Boundary reactions, cytosol, both ways: 4,5-dihydroxy-2,3-pentanedione; Produced biomass; Peptidoglycan polymer (n-1 subunits); Sulfur.
Boundary reactions, extracellular space, both ways: 2-Oxobutanoate; 4-Amino-5-hydroxymethyl-2-methylpyrimidine; 5-Aminosalicylic Acid (Mesalamine); 7-Aminoclonazepam; Acetate; N-Acetyl-5-Aminosalicylic Acid; Acetaldehyde; N-acetyl-D-glucosamine; N-Acetylisoniazid; N-acetylneuraminate; (R)-Acetoin; Adenine; Adenosine; Adenosylcobalamin; 2-Oxoglutarate; D-alanine; L-alanine; L-alanyl-L-aspartate; L-alanyl-L-glutamine; L-alanyl-L-glutamate; L-alanylglycine; L-alanyl-L-histidine; L-alanyl-L-leucine; L-alanyl-L-threonine; 7-Amino Nitrozepam; L-arabinose; Arbutin; L-arginine; Arsenobetaine; arsenite; arsenate; L-aspartate; Biotin; benzoate; Benzamide; calcium(2+); Cob(I)alamin; Cadmium; L-cysteinylglycine; Chloramphenicol; Choline; Choline sulfate; Citrate; Chloride; Carbon dioxide; Co2+; L-Carnitine; crotonobetaine; Cu2+; L-cysteine; Cytidine; Clonazepam; 2-deoxyadenosine; Deoxycytidine; Gemcitabine; 2,2-Difluorodeoxyuridine; Deoxyguanosine; Diacetyl; Deoxyinosine; 2-deoxy-D-ribose; Deoxyuridine; Ethanol; formaldehyde; Fe2+; Fe3+; Ferrichrome; Folate; Formate; D-Fructose; L-Fucose 1-phosphate; D-Glucose 6-phosphate; D-Galactose; galactitol; D-Glucosamine; gamma-butyrobetaine; D-glucose; D-gluconate; L-glutamine; L-glutamate; Glycine; Glycyl-L-asparagine; Glycyl-L-aspartate; glycine betaine; Glycerol; Glycerol 3-phosphate; Gly-Cys; Glycyl-L-glutamine; Glycyl-L-glutamate; Glycylleucine; Glycyl-L-methionine; Glycylphenylalanine; Glycylproline; Glycyl-L-tyrosine; proton; Water; Hydrogen sulfide; Hg2+; L-histidine; L-isoleucine; Inosine; Isoniazid; potassium; D-lactate; L-lactate; Lactose; L-leucine; L-lysine; L-malate; Maltose; Maltohexaose; maltotriose; D-Mannose; D-Mannose 6-phosphate; methanol; D-Methionine; L-methionine; L-methionyl-L-alanine; L-methionine-R-sulfoxide; L-Methionine Sulfoxide; magnesium; Mn2+; D-Mannitol; Menaquinone 7; Menaquinone 8; Sodium; Nicotinate; Nicotinamide; Nitrosochloramphenicol; Ammonium; nickel; Nitrite; Nitrate; Nitrazepam, Benzalin, Neozepam; O2; octadecanoate (n-C18:0); Ornithine; Lead; Protoheme; hydrogenphosphate; Pimelate; (R)-Pantothenate; Diphosphate; L-proline; Putrescine; R406; R788 (Fostamatinib); D-ribose; Riboflavin; Salicin; D-glucitol.
Boundary reactions, extracellular space, both ways: D-serine; L-serine; Siroheme; sulfate; Spermidine; Succinate; Sucrose; Thiamin; Thymidine; trimethylamine; Trimethylamine N-oxide; Trehalose; uracil; Urea; Uridine; L-valine; Xanthine; Zinc.

Genes: SW7_RS07000, SW7_RS14730, SW7_RS15155, SW7_RS12555, SW7_RS17635, SW7_RS08780, SW7_RS18235, SW7_RS14285, SW7_RS14610, SW7_RS07015, SW7_RS12740, SW7_RS07020, SW7_RS15250, SW7_RS14290, SW7_RS13295, SW7_RS13290, SW7_RS13870, SW7_RS09205, SW7_RS09250, SW7_RS12660, SW7_RS16765, SW7_RS06995, SW7_RS16760, SW7_RS14555, SW7_RS18655, SW7_RS13200, SW7_RS04665, SW7_RS12770, SW7_RS09280, SW7_RS07035, SW7_RS04650, SW7_RS15135, SW7_RS04680, SW7_RS04655, SW7_RS15380, SW7_RS09965, SW7_RS12855, SW7_RS04730, SW7_RS14940, SW7_RS14675, SW7_RS12680, SW7_RS16735, SW7_RS04590, SW7_RS04675, SW7_RS08775, SW7_RS04560, SW7_RS09615, SW7_RS12610, SW7_RS09540, SW7_RS04690, SW7_RS04645, SW7_RS11490, SW7_RS09620, SW7_RS15330, SW7_RS15130, SW7_RS04635, SW7_RS04610, SW7_RS04670, SW7_RS09375, SW7_RS13780, SW7_RS04600, SW7_RS14935, SW7_RS04695, SW7_RS12180, SW7_RS12130, SW7_RS04705, SW7_RS12185, SW7_RS16745, SW7_RS14725, SW7_RS04725, SW7_RS0103425, SW7_RS09415, SW7_RS15020, SW7_RS09585, SW7_RS04720, SW7_RS15525, SW7_RS04710, SW7_RS15150, SW7_RS06990, SW7_RS18255, SW7_RS12460, SW7_RS04630, SW7_RS14880, SW7_RS16740, SW7_RS09530, SW7_RS15060, SW7_RS08785, SW7_RS13205, SW7_RS04660, SW7_RS04565, SW7_RS17750, SW7_RS04685, SW7_RS04700, SW7_RS04605, SW7_RS04640, SW7_RS07065, SW7_RS09590, SW7_RS12695, SW7_RS04715, SW7_RS09580, SW7_RS15010, SW7_RS12570, SW7_RS12655, SW7_RS12820, SW7_RS04595, SW7_RS07090, SW7_RS14605, SW7_RS07095, SW7_RS09600, SW7_RS12690, SW7_RS13795, SW7_RS09605, SW7_RS06985